One subsystem of Achromobacter xylosoxidans AC5204_G1324 (cristalzucsd/Achromobacter_xylosoxidans), a genome-scale metabolic model of Achromobacter xylosoxidans: 19 reactions and 24 genes.
The model file names no subsystems; reactions are grouped by the subsystem or pathway that their identifiers have in BiGG, VMH, KEGG or MetaCyc, so a group may be only a fragment of its pathway.

1. Fructose-bisphosphatase, EC 3.1.3.11
   D-Fructose 1,6-bisphosphate + H2O → Phosphate + D-Fructose 6-phosphate  (cytoplasm)
   Genes: fig|222.462.peg.7393

2. Glucose-6-phosphate isomerase, EC 5.3.1.9
   D-Glucose 6-phosphate ⇌ D-Fructose 6-phosphate  (cytoplasm)
   Genes: fig|222.462.peg.4152 or fig|222.462.peg.2855

3. Fructose 6-phosphate aldolase, EC 4.1.2
   D-Fructose 6-phosphate ⇌ Glyceraldehyde 3-phosphate + Dihydroxyacetone  (cytoplasm)
   Genes: fig|222.462.peg.4959

4. Fructose-bisphosphate aldolase, EC 4.1.2.13
   D-Fructose 1,6-bisphosphate ⇌ Dihydroxyacetone phosphate + Glyceraldehyde 3-phosphate  (cytoplasm)
   Genes: fig|222.462.peg.3553

5. Triose-phosphate isomerase, EC 5.3.1.1
   Dihydroxyacetone phosphate ⇌ Glyceraldehyde 3-phosphate  (cytoplasm)
   Genes: fig|222.462.peg.432

6. Glyceraldehyde-3-phosphate dehydrogenase, EC 1.2.1.12, 1.2.1.59
   NAD+ + Glyceraldehyde 3-phosphate + Phosphate ⇌ 3-Phospho-D-glyceroyl phosphate + H+ + NADH  (cytoplasm)
   Genes: fig|222.462.peg.3497

7. Phosphoglycerate kinase, EC 2.7.2.3
   3-Phospho-D-glycerate + ATP ⇌ 3-Phospho-D-glyceroyl phosphate + ADP  (cytoplasm)
   Genes: fig|222.462.peg.3499

8. Glucose-1-phosphate adenylyltransferase, EC 2.7.7.27
   H+ + ATP + D-Glucose 1-phosphate → ADPglucose + Diphosphate  (cytoplasm)

9. Glycogen synthase (ADPGlc), EC 2.4.1.21
   ADPglucose → H+ + ADP + Glycogen  (cytoplasm)
   Genes: fig|222.462.peg.4287

10. 1,4-alpha-glucan branching enzyme (glycogen -> bglycogen), EC 2.4.1.18
   Glycogen → Branching glycogen  (cytoplasm)
   Genes: fig|222.462.peg.4283

11. Glycogen debranching enzyme (bglycogen -> glycogen), EC 2.4.1.18
   Branching glycogen → Glycogen  (cytoplasm)
   Genes: fig|222.462.peg.4283

12. Glucose-1-phosphatase, EC 3.1.3.10
   D-Glucose 1-phosphate + H2O → Phosphate + D-Glucose  (cytoplasm)

13. Enolase, EC 4.2.1.11
   D-Glycerate 2-phosphate ⇌ Phosphoenolpyruvate + H2O  (cytoplasm)
   Genes: fig|222.462.peg.137 or fig|222.462.peg.5277

14. Pyruvate kinase, EC 2.7.1.40
   Phosphoenolpyruvate + H+ + ADP → ATP + Pyruvate  (cytoplasm)
   Genes: fig|222.462.peg.800

15. Phosphoenolpyruvate synthase, EC 2.7.9.2
   ATP + H2O + Pyruvate → Phosphoenolpyruvate + 2 H+ + Phosphate + AMP  (cytoplasm)
   Genes: fig|222.462.peg.6362 or fig|222.462.peg.6903 or fig|222.462.peg.6557

16. Pyruvate dehydrogenase, EC 1.8.1.4, 1.2.1.51, 1.2.4.1, 2.3.1.12
   NAD+ + Pyruvate + CoA → Acetyl-CoA + NADH + CO2  (cytoplasm)
   Genes: (fig|222.462.peg.102 or fig|222.462.peg.6779 or fig|222.462.peg.6779 or fig|222.462.peg.6496 or fig|222.462.peg.6496) and fig|222.462.peg.6494 and fig|222.462.peg.6492 and fig|222.462.peg.2554

17. Glucose-6-phosphate phosphatase, EC 3.1.3.9, 3.1.3.58
   H2O + D-Glucose 6-phosphate → Phosphate + D-Glucose  (cytoplasm)
   Genes: fig|222.462.peg.5361

18. Glucose-1-phosphatase, EC 3.1.3.10
   H2O + D-Glucose 1-phosphate → D-Glucose + Phosphate  (periplasm)

19. Phosphoglycerate mutase, EC 5.4.2.1, 5.4.2.11, 5.4.2.12
   D-Glycerate 2-phosphate ⇌ 3-Phospho-D-glycerate  (cytoplasm)
   Genes: fig|222.462.peg.2437

Genes: fig|222.462.peg.7393, fig|222.462.peg.800, fig|222.462.peg.137, fig|222.462.peg.5277, fig|222.462.peg.3553, fig|222.462.peg.6362, fig|222.462.peg.6903, fig|222.462.peg.6557, fig|222.462.peg.4152, fig|222.462.peg.2855, fig|222.462.peg.3499, fig|222.462.peg.4287, fig|222.462.peg.4959, fig|222.462.peg.3497, fig|222.462.peg.4283, fig|222.462.peg.102, fig|222.462.peg.6779, fig|222.462.peg.6496, fig|222.462.peg.6494, fig|222.462.peg.6492, fig|222.462.peg.2554, fig|222.462.peg.5361, fig|222.462.peg.2437, fig|222.462.peg.432

Subsystem: Glycolysis / Gluconeogenesis